Trehalose Biosynthesis in Thermus thermophilus HB8
Subsystem of Thermus thermophilus HB8 SEED model (ModelSEED/ProjectNotebooks), a genome-scale metabolic model of Thermus thermophilus HB8. It holds 3 reactions and 3 genes.

1. Maltose alpha-D-glucosylmutase (rxn01134), EC 5.4.99.16
   Maltose ⇌ TRHL  (cytosol)
   Genes: peg.561

2. UDPglucose:D-glucose-6-phosphate 1-alpha-D-glucosyltransferase (rxn00605), EC 2.4.1.15
   UDP-glucose + D-glucose-6-phosphate ⇌ UDP + Trehalose 6-phosphate  (cytosol)
   Genes: peg.563

3. Trehalose-6-phosphate phosphohydrolase (rxn02004), EC 3.1.3.12
   H2O + Trehalose 6-phosphate → Phosphate + H+ + TRHL  (cytosol)
   Genes: peg.562